Pantothenate and CoA biosynthesis in Clostridium difficile (strain CD196)
Subsystem of Path2Models BMID000000140775, a genome-scale metabolic model of Clostridium difficile (strain CD196). It holds 22 reactions and 28 genes.
The model assigns no subsystems; reactions are grouped by the KEGG pathway of their KEGG reaction, so a group may be only a fragment of its pathway. Arrows are two-way because the pipeline did not curate directions.

1. pyruvate:pyruvate acetaldehydetransferase (decarboxylating), EC 2.2.1.6, 4.1.3.18
   H(+) + 2 pyruvate ⇌ CO(2) + 2-acetyllactate  (intracellular)
   Genes: CD196_1437 or MetaCyc_GJED_1522_MONOMER

2. 2,3-Dihydroxy-3-methylbutanoate:NADP+ oxidoreductase (isomerizing), EC 1.1.1.86
   H(+) + 2-acetyllactate + NADPH ⇌ NADP(+) + 2,3-dihydroxy-3-methylbutanoate  (intracellular)
   Genes: CD196_1436 or MetaCyc_GJED_1521_MONOMER

3. 2,3-Dihydroxy-3-methylbutanoate hydro-lyase, EC 4.2.1.9
   2,3-dihydroxy-3-methylbutanoate ⇌ H2O + 3-methyl-2-oxobutanoate  (intracellular)
   Genes: CD196_1884 or MetaCyc_GJED_1967_MONOMER

4. 5,10-Methylenetetrahydrofolate:3-methyl-2-oxobutanoate hydroxymethyltransferase, EC 2.1.2.11
   (6R)-5,10-methylenetetrahydrofolate + H2O + 3-methyl-2-oxobutanoate ⇌ (6S)-5,6,7,8-tetrahydrofolate + 2-dehydropantoate  (intracellular)
   Genes: CD196_1385 or MetaCyc_GJED_1470_MONOMER

5. (R)-Pantoate:NADP+ 2-oxidoreductase, EC 1.1.1.169
   H(+) + NADPH + 2-dehydropantoate ⇌ NADP(+) + (R)-pantoate  (intracellular)
   Genes: CD196_0201 or MetaCyc_GJED_288_MONOMER

6. 5,6-Dihydrouracil:NADP+ oxidoreductase, EC 1.3.1.1, 1.3.1.2
   H(+) + uracil + NADPH ⇌ NADP(+) + 5,6-dihydrouracil  (intracellular)
   Genes: MetaCyc_GJED_3078_MONOMER

7. 5,6-Dihydrouracil amidohydrolase, EC 3.5.2.2
   H2O + 5,6-dihydrouracil ⇌ H(+) + N-carbamoyl-beta-alaninate  (intracellular)
   Genes: CD196_1947 or CD196_2988 or MetaCyc_GJED_2030_MONOMER or MetaCyc_GJED_3077_MONOMER

8. N-Carbamoyl-beta-alanine amidohydrolase, EC 3.5.1.6
   2 H(+) + H2O + N-carbamoyl-beta-alaninate ⇌ CO(2) + beta-alanine zwitterion + NH4(+)  (intracellular)

9. (R)-Pantoate:beta-alanine ligase (AMP-forming), EC 6.3.2.1
   H(+) + diphosphate(3-) + AMP + (R)-pantothenate ⇌ beta-alanine zwitterion + ATP + (R)-pantoate  (intracellular)
   Genes: CD196_1384 or MetaCyc_GJED_1469_MONOMER

10. Pantothenate amidohydrolase, EC 3.5.1.22
   H2O + (R)-pantothenate ⇌ beta-alanine zwitterion + (R)-pantoate  (intracellular)
   Genes: CD196_1384

11. N-[(R)-4'-Phosphopantothenoyl]-L-cysteine carboxy-lyase, EC 4.1.1.36
   H(+) + N-[(R)-4-phosphonatopantothenoyl]-L-cysteinate ⇌ CO(2) + D-pantetheine 4'-phosphate  (intracellular)
   Genes: CD196_2426 or MetaCyc_GJED_2513_MONOMER

12. ATP:pantothenate 4'-phosphotransferase, EC 2.7.1.33, 2.7.1.34
   H(+) + D-pantetheine 4'-phosphate + ADP ⇌ pantetheine + ATP  (intracellular)
   Genes: CD196_3346

13. ATP:pantetheine-4'-phosphate adenylyltransferase, EC 2.7.7.3
   H(+) + ATP + D-pantetheine 4'-phosphate ⇌ diphosphate(3-) + 3'-dephospho-CoA(2-)  (intracellular)
   Genes: CD196_2396 or MetaCyc_GJED_2483_MONOMER

14. ATP:dephospho-CoA 3'-phosphotransferase, EC 2.7.1.24
   H(+) + CoA + ADP ⇌ ATP + 3'-dephospho-CoA(2-)  (intracellular)
   Genes: CD196_0987 or MetaCyc_GJED_1073_MONOMER

15. Dephospho-CoA nucleotidohydrolase, EC 3.6.1.9
   H2O + 3'-dephospho-CoA(2-) ⇌ 2 H(+) + AMP + D-pantetheine 4'-phosphate  (intracellular)
   Genes: CD196_2396

16. [Acyl-carrier-protein] 4'-pantetheine-phosphohydrolase, EC 3.1.4.14
   H2O + holo-[acyl-carrier protein] ⇌ apo-[acyl-carrier protein] + D-pantetheine 4'-phosphate  (intracellular)
   Genes: MetaCyc_GJED_1500_MONOMER

17. CoA:apo-[acyl-carrier-protein] pantetheinephosphotransferase, EC 2.7.8.-, 2.7.8.7
   CoA + apo-[acyl-carrier protein] ⇌ adenosine 3',5'-bisphosphate + holo-[acyl-carrier protein]  (intracellular)
   Genes: CD196_3256 or MetaCyc_GJED_3350_MONOMER

18. (R)-4'-Phosphopantothenate:L-cysteine ligase, EC 6.3.2.5
   H(+) + diphosphate(3-) + AMP + N-[(R)-4-phosphonatopantothenoyl]-L-cysteinate ⇌ ATP + (R)-4'-phosphopantothenate + L-cysteine zwitterion  (intracellular)
   Genes: CD196_2426

19. (R)-4'-Phosphopantothenate:L-cysteine ligase, EC 6.3.2.5
   (R)-4'-phosphopantothenate + L-cysteine zwitterion + CTP(3-) ⇌ H(+) + diphosphate(3-) + CMP + N-[(R)-4-phosphonatopantothenoyl]-L-cysteinate  (intracellular)
   Genes: CD196_2426 or MetaCyc_GJED_2513_MONOMER

20. ATP:pantothenate 4'-phosphotransferase, EC 2.7.1.33
   H(+) + N-[(R)-4-phosphonatopantothenoyl]-L-cysteinate + ADP ⇌ ATP + N-[(R)-pantothenoyl]-L-cysteinate  (intracellular)
   Genes: CD196_3346

21. ATP:pantothenate 4'-phosphotransferase, EC 2.7.1.33
   H(+) + (R)-4'-phosphopantothenate + ADP ⇌ ATP + (R)-pantothenate  (intracellular)
   Genes: CD196_3346 or MetaCyc_GJED_3443_MONOMER

22. L-Valine:2-oxoglutarate aminotransferase, EC 2.6.1.42, 2.6.1.6
   3-methyl-2-oxobutanoate + L-glutamate ⇌ L-valine zwitterion + 2-oxoglutarate  (intracellular)